One subsystem of new_model_v2 (LewisLabUCSD/celegans_reconciliation), a genome-scale metabolic model of an organism or community that the file does not name: 17 reactions and 8 genes.

1. dihydrofolate:NAD+ oxidoreductase
   NADH + Folate <=> NAD+ + 7,8-Dihydrofolate  (cytosol)
   Genes: C36B1.7

2. 5,6,7,8-tetrahydrofolate:NAD+ oxidoreductase
   H+ + NADH + 7,8-Dihydrofolate <=> NAD+ + 5,6,7,8-Tetrahydrofolate  (cytosol)
   Genes: C36B1.7

3. 5,6,7,8-tetrahydrofolate:NADP+ oxidoreductase
   H+ + NADPH + 7,8-Dihydrofolate <=> NADP+ + 5,6,7,8-Tetrahydrofolate  (cytosol)
   Genes: C36B1.7

4. Formate:tetrahydrofolate ligase (ADP-forming)
   ATP + 5,6,7,8-Tetrahydrofolate + Formate <=> ADP + Phosphate + 10-Formyltetrahydrofolate  (cytosol)
   Genes: K07E3.4

5. 5,10-Methenyltetrahydrofolate 5-hydrolase (decyclizing)
   H2O + 5,10-Methenyltetrahydrofolate <=> H+ + 10-Formyltetrahydrofolate  (cytosol)
   Genes: K07E3.4 or K07E3.3

6. 10-formyltetrahydrofolate:NADP+ oxidoreductase
   H2O + NADP+ + 10-Formyltetrahydrofolate => H+ + CO2 + NADPH + 5,6,7,8-Tetrahydrofolate  (cytosol)
   Genes: F36H1.6

7. 5'-Phosphoribosyl-N-formylglycinamide formation by 5,10-Methenyltetrahydrofolate
   H2O + N1-(5-Phospho-D-ribosyl)glycinamide + 5,10-Methenyltetrahydrofolate <=> 2 H+ + 5,6,7,8-Tetrahydrofolate + N2-Formyl-N1-(5-phospho-D-ribosyl)glycinamide  (cytosol)
   Genes: F38B6.4

8. dihydrofolate:NADP+ oxidoreductase
   NADPH + Folate <=> NADP+ + 7,8-Dihydrofolate  (cytosol)
   Genes: C36B1.7

9. 5,10-methylenetetrahydrofolate:NADP+ oxidoreductase
   NADP+ + 5,10-Methylenetetrahydrofolate <=> NADPH + 5,10-Methenyltetrahydrofolate  (mitochondrion)
   Genes: K07E3.4

10. 5,10-Methenyltetrahydrofolate 5-hydrolase (decyclizing)
   H2O + 5,10-Methenyltetrahydrofolate <=> H+ + 10-Formyltetrahydrofolate  (mitochondrion)
   Genes: K07E3.4 or K07E3.3

11. Formate:tetrahydrofolate ligase (ADP-forming)
   ATP + 5,6,7,8-Tetrahydrofolate + Formate <=> ADP + Phosphate + 10-Formyltetrahydrofolate  (mitochondrion)
   Genes: K07E3.4

12. S-Aminomethyldihydrolipoylprotein:(6S)-tetrahydrofolate aminomethyltransferase (ammonia-forming)
   H2O + 5,10-Methenyltetrahydrofolate <=> H+ + 5-Formyltetrahydrofolate  (mitochondrion)
   Genes: F25B4.1

13. 5-Formyltetrahydrofolate cyclo-ligase (ADP-forming)
   ATP + 5-Formyltetrahydrofolate => ADP + Phosphate + 5,10-Methenyltetrahydrofolate  (mitochondrion)
   Genes: Y106G6E.4

14. 5,10-methylenetetrahydrofolate:NADP+ oxidoreductase
   NADP+ + 5,10-Methylenetetrahydrofolate <=> NADPH + 5,10-Methenyltetrahydrofolate  (cytosol)
   Genes: K07E3.4

15. 5,10-methylenetetrahydrofolate:NAD+ oxidoreductase
   NAD+ + 5,10-Methylenetetrahydrofolate <=> NADH + 5,10-Methenyltetrahydrofolate  (cytosol)
   Genes: K07E3.3

16. 5-methyltetrahydrofolate:NADP+ oxidoreductase
   2 H+ + NADPH + 5,10-Methylenetetrahydrofolate <=> NADP+ + 5-Methyltetrahydrofolate  (cytosol)
   Genes: C06A8.1

17. 5-methyltetrahydrofolate:NAD+ oxidoreductase
   2 H+ + NADH + 5,10-Methylenetetrahydrofolate <=> NAD+ + 5-Methyltetrahydrofolate  (cytosol)
   Genes: C06A8.1

Subsystem: One carbon pool by folate